1207055.0 (lanl/friendlyNets): beta-Alanine metabolism
Organism: Sphingobium sp. C100
4 reactions and 17 genes.
The model file names no subsystems; reactions are grouped by the subsystem or pathway that their identifiers have in BiGG, VMH, KEGG or MetaCyc, so a group may be only a fragment of its pathway.

reaction | equation | compartment | EC | gene rule | PMID
3-Oxopropanoate:NAD+ oxidoreductase (decarboxylating, CoA-acetylating) | 3-Oxopropanoate + NAD + CoA <=> NADH + CO2 + Acetyl-CoA | cytosol | 1.2.1.18, 1.2.1.27 | ETI59080.1 | -
L-Alanine:3-oxopropanoate aminotransferase | L-Alanine + 3-Oxopropanoate => Pyruvate + beta-Alanine | cytosol | 2.6.1.18 | - | -
3-aminopropanal:NAD+ oxidoreductase | beta-Alanine + NADH + 2 H+ <=> 3-Aminopropanal + H2O + NAD | cytosol | 1.2.1.-, 1.2.1.19, 1.2.1.3 | ETI58886.1 or ETI65785.1 or ETI63446.1 or ETI62775.1 or ETI63673.1 or ETI61200.1 or ETI64637.1 or ETI65795.1 or ETI65783.1 or ETI65120.1 or ETI61060.1 or ETI63683.1 or ETI61179.1 or ETI60434.1 or ETI63445.1 | -
(R)-Pantoate:beta-alanine ligase (AMP-forming) | ATP + beta-Alanine + Pantoate => PPi + AMP + 2 H+ + PAN | cytosol | 6.3.2.1 | ETI63384.1 | -

Genes: ETI59080.1, ETI58886.1, ETI65785.1, ETI63446.1, ETI62775.1, ETI63673.1, ETI61200.1, ETI64637.1, ETI65795.1, ETI65783.1, ETI65120.1, ETI61060.1, ETI63683.1, ETI61179.1, ETI60434.1, ETI63445.1, ETI63384.1